Rhodosporidium toruloides-GEM_v1.3.0 (SysBioChalmers/MESBcourse): gamma-linolenate biosynthesis II (animals)
Organism: Rhodotorula toruloides NP11
6 reactions and 4 genes.
The model file names no subsystems; reactions are grouped by the subsystem or pathway that their identifiers have in BiGG, VMH, KEGG or MetaCyc, so a group may be only a fragment of its pathway.

1. fatty-acid--CoA ligase (linoleate), endoplasmic reticulum membrane
   linoleate [endoplasmic reticulum membrane] + 1.29874 prot_M7X6B9 [cytoplasm] + coenzyme A [endoplasmic reticulum membrane] + ATP [endoplasmic reticulum membrane] => linoleoyl-CoA [endoplasmic reticulum membrane] + AMP [endoplasmic reticulum membrane] + diphosphate [endoplasmic reticulum membrane]
   Genes: RHTO_00058

2. fatty-acid--CoA ligase (linoleate), endoplasmic reticulum membrane
   linoleate [endoplasmic reticulum membrane] + 1.22318 prot_M7WNY8 [cytoplasm] + coenzyme A [endoplasmic reticulum membrane] + ATP [endoplasmic reticulum membrane] => linoleoyl-CoA [endoplasmic reticulum membrane] + AMP [endoplasmic reticulum membrane] + diphosphate [endoplasmic reticulum membrane]
   Genes: RHTO_04350

3. fatty-acid--CoA ligase (linoleate), lipid particle
   linoleate [lipid particle] + 1.29874 prot_M7X6B9 [cytoplasm] + coenzyme A [lipid particle] + ATP [lipid particle] => linoleoyl-CoA [lipid particle] + diphosphate [lipid particle] + AMP [lipid particle]
   Genes: RHTO_00058

4. fatty-acid--CoA ligase (linoleate), lipid particle
   linoleate [lipid particle] + 1.22318 prot_M7WNY8 [cytoplasm] + coenzyme A [lipid particle] + ATP [lipid particle] => linoleoyl-CoA [lipid particle] + diphosphate [lipid particle] + AMP [lipid particle]
   Genes: RHTO_04350

5. fatty-acid--CoA ligase (linoleate), peroxisome
   linoleate [peroxisome] + 2.16294 prot_M7X383 [cytoplasm] + ATP [peroxisome] + coenzyme A [peroxisome] => linoleoyl-CoA [peroxisome] + AMP [peroxisome] + diphosphate [peroxisome]
   Genes: RHTO_04941

6. fatty-acid--CoA ligase (linoleate), peroxisome
   linoleate [peroxisome] + 2.50445 prot_M7WW26 [cytoplasm] + ATP [peroxisome] + coenzyme A [peroxisome] => linoleoyl-CoA [peroxisome] + AMP [peroxisome] + diphosphate [peroxisome]
   Genes: RHTO_04957